Cell Envelope Biosynthesis in an organism or community that the file does not name
Subsystem of SRR9222082.asm1 (Gibbons-Lab/2021_microbiome_course_data), a genome-scale metabolic model of an organism or community that the file does not name. It holds 43 reactions and 25 genes.
The model file names no subsystems; reactions are grouped by the subsystem or pathway that their identifiers have in BiGG, VMH, KEGG or MetaCyc, so a group may be only a fragment of its pathway.

reaction | equation | compartment | EC | gene rule | PMID
3HAD80: 3-hydroxyacyl-[acyl-carrier-protein] dehydratase (n-C8:0) | (R)-3-Hydroxyoctanoyl-[acyl-carrier protein] => H2O + Trans-Oct-2-enoyl-[acyl-carrier protein] | cytosol | 2.3.1.-, 2.3.1.85, 2.3.1.86, 4.2.1.58, 4.2.1.59, 4.2.1.61 | k141_12_58 | -
EAR80x: Enoyl-[acyl-carrier-protein] reductase (NADH) (n-C8:0) | H+ + NADH + Trans-Oct-2-enoyl-[acyl-carrier protein] => NAD+ + Octanoyl-ACP (n-C8:0ACP) | cytosol | 2.3.1.- | k141_45_209 | -
FA80ACPHi: Fatty-acyl-ACP hydrolase | H2O + Octanoyl-ACP (n-C8:0ACP) => Acyl carrier protein + H+ + Octanoate (n-C8:0) | cytosol | 3.1.2.21 | - | -
AACPS2: Acyl-[acyl-carrier-protein] synthetase  (n-C14:1) | Acyl carrier protein + ATP + Tetradecenoate (n-C14:1) => AMP + Diphosphate + Cis-tetradec-7-enoyl-[acyl-carrier protein] (n-C14:1) | cytosol | 6.2.1.20 | k141_45_124 | -
FA141ACPHi: Fatty-acyl-ACP hydrolase | H2O + Cis-tetradec-7-enoyl-[acyl-carrier protein] (n-C14:1) => Acyl carrier protein + H+ + Tetradecenoate (n-C14:1) | cytosol | 3.1.2.14 | k141_41_40 | -
AACPS4: Acyl-[acyl-carrier-protein] synthetase  (n-C16:1) | Acyl carrier protein + ATP + Hexadecenoate (n-C16:1) => AMP + Cis-hexadec-9-enoyl-[acyl-carrier protein] (n-C16:1) + Diphosphate | cytosol | - | k141_45_124 | -
FA161ACPHi: Fatty-acyl-ACP hydrolase | H2O + Cis-hexadec-9-enoyl-[acyl-carrier protein] (n-C16:1) => Acyl carrier protein + H+ + Hexadecenoate (n-C16:1) | cytosol | 3.1.2.14 | k141_41_40 | -
AACPS7: Acyl-[acyl-carrier-protein] synthetase  (n-C12:0) | Acyl carrier protein + ATP + Dodecanoate (n-C12:0) => AMP + Dodecanoyl-ACP (n-C12:0ACP) + Diphosphate | cytosol | 6.2.1. | k141_45_124 | -
FA120ACPHi: Fatty-acyl-ACP hydrolase | Dodecanoyl-ACP (n-C12:0ACP) + H2O => Acyl carrier protein + Dodecanoate (n-C12:0) + H+ | cytosol | 3.1.2.21 | k141_41_40 | -
AACPS9: Acyl-[acyl-carrier-protein] synthetase  (n-C8:0) | Acyl carrier protein + ATP + Octanoate (n-C8:0) => AMP + Octanoyl-ACP (n-C8:0ACP) + Diphosphate | cytosol | 6.2.1. | k141_45_124 | -
ALAALAr: D-alanine-D-alanine ligase (reversible) | 2 D-Alanine + ATP <=> ADP + D-Alanyl-D-alanine + H+ + Phosphate | cytosol | 6.3.2.4 | k141_8_9 | -
UGMDDS: UDP-N-acetylmuramoyl-L-alanyl-D-glutamyl-meso-2,6-diaminopimeloyl-D-alanyl-D-alanine synthetase | D-Alanyl-D-alanine + ATP + UDP-N-acetylmuramoyl-L-alanyl-D-gamma-glutamyl-meso-2,6-diaminopimelate => ADP + H+ + Phosphate + UDP-N-acetylmuramoyl-L-alanyl-D-glutamyl-meso-2,6-diaminopimeloyl-D-alanyl-D-alanine | cytosol | 6.3.2.10 | k141_8_14 | -
PAPPT3: Phospho-N-acetylmuramoyl-pentapeptide-transferase (meso-2,6-diaminopimelate) | Undecaprenyl phosphate + UDP-N-acetylmuramoyl-L-alanyl-D-glutamyl-meso-2,6-diaminopimeloyl-D-alanyl-D-alanine => Undecaprenyl-diphospho-N-acetylmuramoyl-L-alanyl-D-glutamyl-meso-2,6-diaminopimeloyl-D-alanyl-D-alanine + UMP | cytosol | 2.7.8.13 | k141_8_13 | -
UAGPT3: UDP-N-acetylglucosamine-N-acetylmuramyl-(pentapeptide)pyrophosphoryl-undecaprenol N-acetylglucosamine transferase | UDP-N-acetyl-D-glucosamine + Undecaprenyl-diphospho-N-acetylmuramoyl-L-alanyl-D-glutamyl-meso-2,6-diaminopimeloyl-D-alanyl-D-alanine => H+ + Undecaprenyl-diphospho-N-acetylmuramoyl-(N-acetylglucosamine)-L-ala-D-glu-meso-2,6-diaminopimeloyl-D-ala-D-ala + UDP | cytosol | 2.4.1.227 | k141_8_11 | -
FACOAL100t2pp: Fatty-acid-CoA ligase (decanoate transport via vectoral Co-A coupling) | ATP [cytosol] + CoA [cytosol] + Decanoate (n-C10:0) [periplasm] + H+ [periplasm] => AMP [cytosol] + Decanoyl-CoA (n-C10:0CoA) [cytosol] + H+ [cytosol] + Diphosphate [cytosol] | several | - | k141_34_215 | -
FACOAL120t2pp: Fatty-acid-CoA ligase (dodecanoate transport via vectoral Co-A coupling) | ATP [cytosol] + CoA [cytosol] + Dodecanoate (n-C12:0) [periplasm] + H+ [periplasm] => AMP [cytosol] + Dodecanoyl-CoA (n-C12:0CoA) [cytosol] + H+ [cytosol] + Diphosphate [cytosol] | several | - | k141_34_215 | -
FACOAE120: Fatty-acid-CoA thioesterase (dodecanoate) | Dodecanoyl-CoA (n-C12:0CoA) + H2O => CoA + Dodecanoate (n-C12:0) + H+ | cytosol | 3.1.2.2 | - | -
FACOAL140t2pp: Fatty-acid-CoA ligase (tetradecanoate transport via vectoral Co-A coupling) | ATP [cytosol] + CoA [cytosol] + H+ [periplasm] + Tetradecanoate (n-C14:0) [periplasm] => AMP [cytosol] + H+ [cytosol] + Diphosphate [cytosol] + Tetradecanoyl-CoA (n-C14:0CoA) [cytosol] | several | - | k141_34_215 | -
FACOAE140: Fatty-acid-CoA thioesterase (tetradecanoate) | H2O + Tetradecanoyl-CoA (n-C14:0CoA) => CoA + H+ + Tetradecanoate (n-C14:0) | cytosol | 3.1.2.2 | k141_12_15 | -
FACOAL141t2pp: Fatty-acid-CoA ligase (tetradecenoate transport via vectoral Co-A coupling) | ATP [cytosol] + CoA [cytosol] + H+ [periplasm] + Tetradecenoate (n-C14:1) [periplasm] => AMP [cytosol] + H+ [cytosol] + Diphosphate [cytosol] + Tetradecenoyl-CoA (n-C14:1CoA) [cytosol] | several | - | k141_34_215 | -
FACOAL160t2pp: Fatty-acid-CoA ligase (hexadecanoate transport via vectoral Co-A coupling) | ATP [cytosol] + CoA [cytosol] + H+ [periplasm] + Hexadecanoate (n-C16:0) [periplasm] => AMP [cytosol] + H+ [cytosol] + Palmitoyl-CoA (n-C16:0CoA) [cytosol] + Diphosphate [cytosol] | several | - | k141_34_215 | -
FACOAE160: Fatty-acid-CoA thioesterase (hexadecanoate) | H2O + Palmitoyl-CoA (n-C16:0CoA) => CoA + H+ + Hexadecanoate (n-C16:0) | cytosol | 3.1.2.2, 3.1.2.22 | k141_12_15 | -
FACOAL161t2pp: Fatty-acid-CoA ligase (hexadecenoate transport via vectoral Co-A coupling) | ATP [cytosol] + CoA [cytosol] + H+ [periplasm] + Hexadecenoate (n-C16:1) [periplasm] => AMP [cytosol] + H+ [cytosol] + Hexadecenoyl-CoA (n-C16:1CoA) [cytosol] + Diphosphate [cytosol] | several | - | k141_34_215 | -
FACOAE161: Fatty-acid-CoA thioesterase (hexadecenoate) | H2O + Hexadecenoyl-CoA (n-C16:1CoA) => CoA + H+ + Hexadecenoate (n-C16:1) | cytosol | - | k141_12_15 | -
FACOAL180t2pp: Fatty-acid-CoA ligase (octadecanoate transport via vectoral Co-A coupling) | ATP [cytosol] + CoA [cytosol] + H+ [periplasm] + Octadecanoate (n-C18:0) [periplasm] => AMP [cytosol] + H+ [cytosol] + Diphosphate [cytosol] + Stearoyl-CoA (n-C18:0CoA) [cytosol] | several | - | k141_34_215 | -
FACOAL181t2pp: Fatty-acid-CoA ligase (octadecenoate transport via vectoral Co-A coupling) | ATP [cytosol] + CoA [cytosol] + H+ [periplasm] + Octadecenoate (n-C18:1) [periplasm] => AMP [cytosol] + H+ [cytosol] + Octadecenoyl-CoA (n-C18:1CoA) [cytosol] + Diphosphate [cytosol] | several | - | k141_34_215 | -
FACOAL60t2pp: Fatty-acid-CoA ligase (hexanoate transport via vectoral Co-A coupling) | ATP [cytosol] + CoA [cytosol] + H+ [periplasm] + Hexanoate (n-C6:0) [periplasm] => AMP [cytosol] + H+ [cytosol] + Hexanoyl-CoA (n-C6:0CoA) [cytosol] + Diphosphate [cytosol] | several | - | k141_34_215 | -
FACOAL80t2pp: Fatty-acid-CoA ligase (octanoate transport via vectoral Co-A coupling) | ATP [cytosol] + CoA [cytosol] + H+ [periplasm] + Octanoate (n-C8:0) [periplasm] => AMP [cytosol] + H+ [cytosol] + Octanoyl-CoA (n-C8:0CoA) [cytosol] + Diphosphate [cytosol] | several | - | k141_34_215 | -
G1PACT: Glucosamine-1-phosphate N-acetyltransferase | Acetyl-CoA + D-Glucosamine 1-phosphate => N-Acetyl-D-glucosamine 1-phosphate + CoA + H+ | cytosol | 2.3.1.157, 2.3.1.4 | k141_12_11 | -
UAGDP: UDP-N-acetylglucosamine diphosphorylase | N-Acetyl-D-glucosamine 1-phosphate + H+ + UTP => Diphosphate + UDP-N-acetyl-D-glucosamine | cytosol | 2.7.7.23 | k141_12_11 | -
UAGCVT: UDP-N-acetylglucosamine 1-carboxyvinyltransferase | Phosphoenolpyruvate + UDP-N-acetyl-D-glucosamine => Phosphate + UDP-N-acetyl-3-O-(1-carboxyvinyl)-D-glucosamine | cytosol | 2.5.1.7 | k141_12_38 | -
UAPGR: UDP-N-acetylenolpyruvoylglucosamine reductase | H+ + NADPH + UDP-N-acetyl-3-O-(1-carboxyvinyl)-D-glucosamine => NADP+ + UDP-N-acetylmuramate | cytosol | 1.3.1.98 | k141_11_5 or k141_34_164 | -
UAMAS: UDP-N-acetylmuramoyl-L-alanine synthetase | L-Alanine + ATP + UDP-N-acetylmuramate => ADP + H+ + Phosphate + UDP-N-acetylmuramoyl-L-alanine | cytosol | 6.3.2.8 | k141_8_10 | -
UAMAGS: UDP-N-acetylmuramoyl-L-alanyl-D-glutamate synthetase | ATP + D-Glutamate + UDP-N-acetylmuramoyl-L-alanine => ADP + H+ + Phosphate + UDP-N-acetylmuramoyl-L-alanyl-D-glutamate | cytosol | 6.3.2.9 | k141_8_12 | -
UAAGDS: UDP-N-acetylmuramoyl-L-alanyl-D-glutamyl-meso-2,6-diaminopimelate synthetase | Meso-2,6-Diaminoheptanedioate + ATP + UDP-N-acetylmuramoyl-L-alanyl-D-glutamate => ADP + H+ + Phosphate + UDP-N-acetylmuramoyl-L-alanyl-D-gamma-glutamyl-meso-2,6-diaminopimelate | cytosol | 6.3.2.13 | k141_8_15 | -
GALUi: UTP-glucose-1-phosphate uridylyltransferase (irreversible) | D-Glucose 1-phosphate + H+ + UTP => Diphosphate + UDPglucose | cytosol | 2.7.7.64, 2.7.7.9 | k141_3_22 | -
GF6PTA: Glutamine-fructose-6-phosphate transaminase | D-Fructose 6-phosphate + L-Glutamine => D-Glucosamine 6-phosphate + L-Glutamate | cytosol | 2.6.1.16 | k141_14_51 | -
PGAMT: Phosphoglucosamine mutase | D-Glucosamine 1-phosphate <=> D-Glucosamine 6-phosphate | cytosol | 5.4.2.10 | k141_14_50 | -
GLUR: Glutamate racemase | D-Glutamate <=> L-Glutamate | cytosol | 5.1.1.3 | k141_17_33 | -
UDCPDP: Undecaprenyl-diphosphatase | H2O + Undecaprenyl diphosphate => H+ + Phosphate + Undecaprenyl phosphate | cytosol | - | k141_29_140 or k141_47_51 | -
UDCPDPex: Undecaprenyl-diphosphatase (periplasm) | H2O + Undecaprenyl diphosphate => H+ + Phosphate + Undecaprenyl phosphate | extracellular space | - | k141_29_140 | -
GDPMNP: GDP-mannose phyrophosphatase | GDP-D-mannose + H2O => GMP + 2 H+ + D-Mannose 1-phosphate | cytosol | 3.6.1.-, 3.6.1.21 | - | -
MAN1PT2: Mannose-1-phosphate guanylyltransferase (GDP) | GDP + H+ + D-Mannose 1-phosphate => GDP-D-mannose + Phosphate | cytosol | 2.7.7.22 | k141_43_4 or k141_45_568 | -